metacyc_16_0_correct_with_REVERSE (sthiele/pyasp): achromobactin biosynthesis
Organism: an organism or community that the file does not name
8 reactions.
The model file names no subsystems; reactions are grouped by the subsystem or pathway that their identifiers have in BiGG, VMH, KEGG or MetaCyc, so a group may be only a fragment of its pathway.

reaction | equation | compartment | EC | gene rule | PMID
RXN-11607: citrate:serine ligase | citrate: C6H5O7 + ATP: C10H12N5O13P3 + L-serine: C3H7NO3 -> O-citryl-L-serine: C9H11NO9 + AMP: C10H12N5O7P + diphosphate: HO7P2 | CCO-CYTOSOL | - | - | -
RXN-11608: O-citryl-L-serine decarboxylase | H+: H + O-citryl-L-serine: C9H11NO9 -> O-citryl-ethanolamine: C8H12NO7 + CO2: CO2 | CCO-CYTOSOL | - | - | -
RXN-11610: O-citryl-ethanolamine:diaminobutyrate ligase | O-citryl-ethanolamine: C8H12NO7 + ATP: C10H12N5O13P3 + L-2,4-diaminobutanoate: C4H11N2O2 -> H+: H + diaminobutyryl-citryl-ethanolamine: C12H21N3O8 + AMP: C10H12N5O7P + diphosphate: HO7P2 | CCO-CYTOSOL | - | - | -
RXN-11611: alpha-ketoglutaryl-diaminobutyryl-citryl-ethanolamine synthetase | diaminobutyryl-citryl-ethanolamine: C12H21N3O8 + ATP: C10H12N5O13P3 + 2-oxoglutarate: C5H4O5 -> H+: H + alpha-ketoglutaryl-diaminobutyryl-citryl-ethanolamine: C17H23N3O12 + AMP: C10H12N5O7P + diphosphate: HO7P2 | CCO-CYTOSOL | - | - | -
RXN-11613: alpha-ketoglutaryl-diaminobutyryl-citryl-ethanolamine:alpha-ketoglutarate ligase | alpha-ketoglutaryl-diaminobutyryl-citryl-ethanolamine: C17H23N3O12 + ATP: C10H12N5O13P3 + 2-oxoglutarate: C5H4O5 -> H+: H + achromobactin: C22H25N3O16 + AMP: C10H12N5O7P + diphosphate: HO7P2 | CCO-CYTOSOL | - | - | -
RXN-11612: diaminobutyryl-citryl-ethanolamino-alpha-ketoglutarate synthetase | diaminobutyryl-citryl-ethanolamine: C12H21N3O8 + ATP: C10H12N5O13P3 + 2-oxoglutarate: C5H4O5 -> H+: H + diaminobutyryl-citryl-ethanolamino-alpha-ketoglutarate: C17H23N3O12 + AMP: C10H12N5O7P + diphosphate: HO7P2 | CCO-CYTOSOL | - | - | -
RXN-11614: diaminobutyryl-citryl-ethanolamino-alpha-ketoglutarate:alpha-ketoglutarate ligase | diaminobutyryl-citryl-ethanolamino-alpha-ketoglutarate: C17H23N3O12 + ATP: C10H12N5O13P3 + 2-oxoglutarate: C5H4O5 -> H+: H + achromobactin: C22H25N3O16 + AMP: C10H12N5O7P + diphosphate: HO7P2 | CCO-CYTOSOL | - | - | -
RXN-11609: citrate:ethanolamine ligase | citrate: C6H5O7 + ATP: C10H12N5O13P3 + ethanolamine: C2H8NO -> O-citryl-ethanolamine: C8H12NO7 + AMP: C10H12N5O7P + diphosphate: HO7P2 | CCO-CYTOSOL | - | - | -